Fatty Acid Degradation in Culturomica massiliensis Marseille P2698
Subsystem of EMBL GEMs Culturomica massiliensis Marseille P2698, a genome-scale metabolic model of Culturomica massiliensis Marseille P2698. It holds 3 reactions and 3 genes.
The model file names no subsystems; reactions are grouped by the subsystem or pathway that their identifiers have in BiGG, VMH, KEGG or MetaCyc, so a group may be only a fragment of its pathway.

reaction | equation | compartment | EC | gene rule | PMID
ACOAD1: Acyl-CoA dehydrogenase (butanoyl-CoA) | Crotonoyl-CoA + H+ + Nicotinamide adenine dinucleotide - reduced -> Butanoyl-CoA + Nicotinamide adenine dinucleotide | cytosol | 1.3.99.2 | WP_068690781.1 or WP_068690837.1 | -
ACOAD2: Acyl-CoA dehydrogenase (hexanoyl-CoA) | H+ + Trans-Hex-2-enoyl-CoA + Nicotinamide adenine dinucleotide - reduced -> Hexanoyl-CoA (n-C6:0CoA) + Nicotinamide adenine dinucleotide | cytosol | 1.3.1.44 | WP_068690781.1 or WP_068690837.1 | -
FACOAL140: Fatty acid  CoA ligase  tetradecanoate | ATP + Coenzyme A + Tetradecanoate (n-C14:0) -> AMP + Diphosphate + Tetradecanoyl-CoA (n-C14:0CoA) | cytosol | - | WP_068689875.1 | -

Genes: WP_068690781.1, WP_068690837.1, WP_068689875.1